Arnold2014_WT_Cntl_Loopless_100140 (HAHerrmann/FluxSamplingCol0Fum2): im-/export
Organism: Arabidopsis thaliana
1 reaction.

Boundary reactions, cytosol, both ways: H+, proton.